VcorneaeATCC50505 (maureencarey/paradigm): Glutathione metabolism
Organism: an organism or community that the file does not name
3 reactions and 1 gene.
The model file names no subsystems; reactions are grouped by the subsystem or pathway that their identifiers have in BiGG, VMH, KEGG or MetaCyc, so a group may be only a fragment of its pathway.

- 2 Reduced glutathione + Hydrogen peroxide -> Oxidized glutathione + 2 H2O in the cytoplasm. Glutathione peridoxase (EC 1.11.1.9), encoded by (VICG_00699-t26_1-p1 and VICG_00699-t26_1-p1) or VICG_00699-t26_1-p1. Rhea 16836, 16834; KEGG R00274; MetaNetX MNXR100446.
- Reduced glutathione + H2O -> Cys Gly + L-Glutamate in the cytoplasm. Glutathione hydralase (periplasmic) (EC 3.4.19.13), no gene assigned. Rhea 28810, 28807; KEGG R00494; MetaNetX MNXR100136.
- 2 Reduced glutathione + Hydrogen peroxide -> Oxidized glutathione + 2 H2O in the extracellular. Glutathione peroxidase (EC 1.11.1.9), no gene assigned. Rhea 16836, 16834; KEGG R00274; MetaNetX MNXR100446.